Cardiolipin Biosynthesis CL(i-15:0/i-17:0/19:0/25:0) (SMP0459211)

Organism: Homo sapiens
Category: Metabolite Pathway / Metabolic

Reactions among these elements:
1. Dihydroxyacetone phosphate + NADH => Glycerol 3-phosphate + NAD; catalyst: Glycerol-3-phosphate dehydrogenase [NAD(+)], cytoplasmic (GPD1)
2. Isopentadecanoyl-CoA + Glycerol 3-phosphate => Coenzyme A + LysoPA(i-15:0/0:0); catalyst: Glycerol-3-phosphate acyltransferase

Proteins:
Glycerol-3-phosphate dehydrogenase [NAD(+)], cytoplasmic (GPD1, P21695); 1-Acyl-sn-glycerol-3-phosphate acyltransferase epsilon (AGPAT5, Q9NUQ2); Phosphatidate cytidylyltransferase 2 (CDS2, O95674); CDP-diacylglycerol--glycerol-3-phosphate 3-phosphatidyltransferase, mitochondrial (PGS1, Q32NB8); Phosphatidylglycerophosphatase and protein-tyrosine phosphatase 1 (PTPMT1, Q8WUK0); Cardiolipin synthase (CRLS1, Q9UJA2); Glycerol-3-phosphate acyltransferase

Genes in the diagram:
GPAM

Metabolites:
CDP-DG(i-15:0/i-17:0); Coenzyme A; Cytidine monophosphate; Cytidine triphosphate; Dihydroxyacetone phosphate; Glycerol 3-phosphate; Hydrogen Ion; Isoheptadecanoyl-CoA; Isopentadecanoyl-CoA; LysoPA(i-15:0/0:0); NAD; NADH; PA(i-15:0/i-17:0); PG(16:0/16:0); Phosphate; Pyrophosphate; Water

Description:
Cardiolipin (CL) is an important component of the inner mitochondrial membrane where it constitutes about 20% of the total lipid composition. It is essential for the optimal function of numerous enzymes that are involved in mitochondrial energy metabolism (Wikipedia). Cardiolipin biosynthesis occurs mainly in the mitochondria, but there also exists an alternative synthesis route for CDP-diacylglycerol that takes place in the endoplasmic reticulum. This second route may supplement this pathway. All membrane-localized enzymes are coloured dark green in the image. First, dihydroxyacetone phosphate (or glycerone phosphate) from glycolysis is used by the cytosolic enzyme glycerol-3-phosphate dehydrogenase [NAD(+)] to synthesize sn-glycerol 3-phosphate. Second, the mitochondrial outer membrane enzyme glycerol-3-phosphate acyltransferase esterifies an acyl-group to the sn-1 position of sn-glycerol 3-phosphate to form 1-acyl-sn-glycerol 3-phosphate (lysophosphatidic acid or LPA). Third, the enzyme 1-acyl-sn-glycerol-3-phosphate acyltransferase converts LPA into phosphatidic acid (PA or 1,2-diacyl-sn-glycerol 3-phosphate) by esterifying an acyl-group to the sn-2 position of the glycerol backbone. PA is then transferred to the inner mitochondrial membrane to continue cardiolipin synthesis. Fourth, magnesium-dependent phosphatidate cytidylyltransferase catalyzes the conversion of PA into CDP-diacylglycerol. Fifth, CDP-diacylglycerol--glycerol-3-phosphate 3-phosphatidyltransferase synthesizes phosphatidylglycerophosphate (PGP). Sixth, phosphatidylglycerophosphatase and protein-tyrosine phosphatase dephosphorylates PGP to form phosphatidylglycerol (PG). Last, cardiolipin synthase catalyzes the synthesis of cardiolipin by transferring a phosphatidyl group from a second CDP-diacylglycerol to PG. It requires a divalent metal cation cofactor.

References:
PMID 16678169, PMID 21173190, PMID 22409430, PMID 18238778, PMID 24549054, PMID 7772607, PMID 14702039, PMID 17974005